One subsystem of Path2Models BMID000000141983, a genome-scale metabolic model of Shewanella sp. (strain MR-7): 15 reactions and 12 genes.
The model assigns no subsystems; reactions are grouped by the KEGG pathway of their KEGG reaction, so a group may be only a fragment of its pathway. Arrows are two-way because the pipeline did not curate directions.

1. Pyridoxamine-5'-phosphate:oxygen oxidoreductase (deaminating), EC 1.4.3.5
   H2O + pyridoxamine 5'-phosphate(1-) + dioxygen <-> NH4(+) + pyridoxal 5'-phosphate + hydrogen peroxide  (intracellular)
   Genes: Shewmr7_1634 or MetaCyc_GHW6_1718_MONOMER

2. Pyridoxamine:oxygen oxidoreductase (deaminating), EC 1.4.3.5
   H2O + dioxygen + pyridoxaminium(1+) <-> NH4(+) + hydrogen peroxide + pyridoxal  (intracellular)
   Genes: Shewmr7_1634

3. Pyridoxine:oxygen oxidoreductase (deaminating), EC 1.1.3.12, 1.4.3.5
   dioxygen + pyridoxine <-> hydrogen peroxide + pyridoxal  (intracellular)
   Genes: Shewmr7_1634

4. Pyridoxine:NADP+ 4-oxidoreductase, EC 1.1.1.65
   H(+) + pyridoxal + NADPH <-> pyridoxine + NADP(+)  (intracellular)
   Genes: Shewmr7_1634

5. ATP:pyridoxine 5'-phosphotransferase, EC 2.7.1.-, 2.7.1.35
   H(+) + pyridoxine 5'-phosphate(2-) + ADP <-> ATP + pyridoxine  (intracellular)

6. ATP:pyridoxal 5'-phosphotransferase, EC 2.7.1.35
   H(+) + pyridoxal 5'-phosphate + ADP <-> ATP + pyridoxal  (intracellular)

7. Pyridoxine 5-phosphate:oxygen oxidoreductase, EC 1.4.3.5
   dioxygen + pyridoxine 5'-phosphate(2-) <-> pyridoxal 5'-phosphate + hydrogen peroxide  (intracellular)
   Genes: Shewmr7_1634 or MetaCyc_GHW6_1718_MONOMER

8. pyridoxine 5'-phosphate synthase, EC 2.6.99.2
   H(+) + 2 H2O + pyridoxine 5'-phosphate(2-) + phosphate <-> 3-ammonio-2-oxopropyl phosphate(1-) + 1-deoxy-D-xylulose 5-phosphate(2-)  (intracellular)
   Genes: Shewmr7_2927 or MetaCyc_GHW6_3045_MONOMER

9. R07406, EC 1.1.1.262
   2 H(+) + (2S)-2-amino-3-oxo-4-(phosphonatooxy)butanoate <-> 3-ammonio-2-oxopropyl phosphate(1-) + CO(2)  (intracellular)

10. ATP:pyridoxal 5'-phosphotransferase, EC 2.7.1.35
   H(+) + pyridoxamine 5'-phosphate(1-) + ADP <-> ATP + pyridoxaminium(1+)  (intracellular)

11. O-Phospho-4-hydroxy-L-threonine phospho-lyase (adding water), EC 4.2.3.1
   H2O + 4-(phosphonooxy)-L-threonine <-> 4-hydroxy-L-threonine + phosphate  (intracellular)
   Genes: Shewmr7_1211

12. NAD-dependent threonine 4-phosphate dehydrogenase, EC 1.1.1.262
   2 H(+) + NADH(2-) + (2S)-2-amino-3-oxo-4-(phosphonatooxy)butanoate <-> 4-(phosphonooxy)-L-threonine + NAD(+)  (intracellular)
   Genes: Shewmr7_3114 or MetaCyc_GHW6_3239_MONOMER

13. 4-phospho-D-erythronate:NAD+ 2-oxidoreductase, EC 1.1.1.290
   H(+) + NADH(2-) + (R)-3-hydroxy-2-oxo-4-(phosphonatoooxy)butanoate <-> 4-O-phosphonato-D-erythronate(3-) + NAD(+)  (intracellular)
   Genes: Shewmr7_1488 or MetaCyc_GHW6_1557_MONOMER

14. D-erythrose 4-phosphate:NAD+ oxidoreductase, EC 1.2.1.72
   H2O + D-erythrose 4-phosphate(2-) + NAD(+) <-> 2 H(+) + NADH(2-) + 4-O-phosphonato-D-erythronate(3-)  (intracellular)
   Genes: MetaCyc_GHW6_3375_MONOMER

15. O-Phospho-4-hydroxy-L-threonine:2-oxoglutarate aminotransferase, EC 2.6.1.52
   2-oxoglutarate + 4-(phosphonooxy)-L-threonine <-> (R)-3-hydroxy-2-oxo-4-(phosphonatoooxy)butanoate + L-glutamate  (intracellular)
   Genes: Shewmr7_2058 or MetaCyc_GHW6_2158_MONOMER

Genes: Shewmr7_1634, MetaCyc_GHW6_1718_MONOMER, Shewmr7_1211, Shewmr7_3114, MetaCyc_GHW6_3239_MONOMER, Shewmr7_2058, MetaCyc_GHW6_2158_MONOMER, Shewmr7_1488, MetaCyc_GHW6_1557_MONOMER, Shewmr7_2927, MetaCyc_GHW6_3045_MONOMER, MetaCyc_GHW6_3375_MONOMER

Subsystem: Vitamin B6 metabolism